output_orthofinder_from_IAI1 (PaulineGHG/aucomana): biotin biosynthesis from 8-amino-7-oxononanoate III
Organism: an organism or community that the file does not name
3 reactions and 2 genes.

1. dethiobiotin synthetase
   (7R,8S)-8-amino-7-(carboxyamino)nonanoate + ATP => dethiobiotin + phosphate + ADP + H+  (cytosol)
   Genes: CP000802_1_0829

2. biotin synthase
   S-adenosyl-L-methionine + a sulfurated + dethiobiotin + 2 a reduced [2Fe-2S] ferredoxin + H+ => an unsulfurated + 4,5-secobiotin + 5'-deoxyadenosine + L-methionine + 2 an oxidized [2Fe-2S] ferredoxin  (cytosol)
   Genes: CP000802_1_0826

3. biotin synthase
   S-adenosyl-L-methionine + 4,5-secobiotin => biotin + 5'-deoxyadenosine + L-methionine + H+  (cytosol)
   Genes: CP000802_1_0826